De Novo Triacylglycerol Biosynthesis TG(18:0/22:0/18:4(6Z,9Z,12Z,15Z)) (SMP0018366, PW019241)

Organism: Homo sapiens
Category: Metabolite Pathway / Metabolic

Description
A triglyceride (TG, triacylglycerol, TAG, or triacylglyceride) is an ester derived from glycerol and three fatty acids. Triglycerides are the main constituents of body fat in humans and other animals, as well as vegetable fat. They are also present in the blood to enable the bidirectional transference of adipose fat and blood glucose from the liver, and are a major component of human skin oils. (Wikipedia) De novo biosynthesis of triglycerides is also known as the phosphatidic acid pathway, and it is mainly associated with the liver and adipose tissue. All membrane-localized enzymes are coloured dark green in the image. First, dihydroxyacetone phosphate (or glycerone phosphate) from glycolysis is used by the cytosolic enzyme glycerol-3-phosphate dehydrogenase [NAD(+)] to synthesize sn-glycerol 3-phosphate. Second, the mitochondrial outer membrane enzyme glycerol-3-phosphate acyltransferase esterifies an acyl-group to the sn-1 position of sn-glycerol 3-phosphate to form 1-acyl-sn-glycerol 3-phosphate (lysophosphatidic acid or LPA). The next three steps are localized to the endoplasmic reticulum membrane. The enzyme 1-acyl-sn-glycerol-3-phosphate acyltransferase converts LPA into phosphatidic acid (1,2-diacyl-sn-glycerol 3-phosphate) by esterifying an acyl-group to the sn-2 position of the glycerol backbone. Next, magnesium-dependent phosphatidate phosphatase catalyzes the conversion of phosphatidic acid into diacylglycerol. Last, the enzyme diacylglycerol O-acyltransferase synthesizes triacylglycerol from diacylglycerol and a fatty acyl-CoA.

Reactions and transport
1. NADH + Dihydroxyacetone phosphate + Hydrogen Ion => NAD + Glycerol 3-phosphate; catalysed by Glycerol-3-phosphate dehydrogenase [NAD(+)], cytoplasmic (GPD1)
2. Stearoyl-CoA + Glycerol 3-phosphate => Coenzyme A + LPA(18:0/0:0); catalysed by Glycerol-3-phosphate acyltransferase 1, mitochondrial (GPAM)
3. LPA(18:0/0:0) + Docosanoyl-CoA => Coenzyme A + PA(18:0/22:0); catalysed by 1-acyl-sn-glycerol-3-phosphate acyltransferase alpha (AGPAT1)
4. Water + PA(18:0/22:0) => DG(18:0/22:0/0:0) + Phosphate; catalysed by Phosphatidate phosphatase LPIN1 (LPIN1)
5. DG(18:0/22:0/0:0) + Stearidonoyl-CoA => Coenzyme A + TG(18:0/22:0/18:4(6Z,9Z,12Z,15Z)); catalysed by Diacylglycerol O-acyltransferase 1 (DGAT1)

Linked pathways
Glycolysis via Dihydroxyacetone phosphate

Proteins
Glycerol-3-phosphate acyltransferase 1, mitochondrial (GPAM, Q9HCL2); Glycerol-3-phosphate dehydrogenase [NAD(+)], cytoplasmic (GPD1, P21695); 1-acyl-sn-glycerol-3-phosphate acyltransferase alpha (AGPAT1, Q99943); Diacylglycerol O-acyltransferase 1 (DGAT1, O75907); Phosphatidate phosphatase LPIN1 (LPIN1, Q14693)

Metabolites
Coenzyme A; DG(18:0/22:0/0:0); Dihydroxyacetone phosphate; Docosanoyl-CoA; Glycerol 3-phosphate; Hydrogen Ion; LPA(18:0/0:0); NAD; NADH; PA(18:0/22:0); Phosphate; Stearidonoyl-CoA; Stearoyl-CoA; TG(18:0/22:0/18:4(6Z,9Z,12Z,15Z)); Water

References
PMID 18238778, PMID 21873652, PMID 16214399, PMID 8944226, PMID 24549054, PMID 7772607, PMID 14702039, PMID 17974005